Sulfur metabolism in Mesotoga prima MesG1.Ag.4.2
Subsystem of Path2Models BMID000000142744, a genome-scale metabolic model of Mesotoga prima MesG1.Ag.4.2. It holds 2 reactions and 3 genes.
The model assigns no subsystems; reactions are grouped by the KEGG pathway of their KEGG reaction, so a group may be only a fragment of its pathway. Arrows are two-way because the pipeline did not curate directions.

1. O3-acetyl-L-serine:hydrogen-sulfide 2-amino-2-carboxyethyltransferase, EC 2.5.1.47, 2.5.1.49, 2.5.1.65, 4.2.99.8
   acetate + L-cysteine zwitterion ⇌ O-acetyl-L-serine zwitterion + hydrogen sulfide  (intracellular)
   Genes: cysK [Theba_0247]
   KEGG R00897

2. acetyl-CoA:L-serine O-acetyltransferase, EC 2.3.1.30
   CoA + O-acetyl-L-serine zwitterion ⇌ acetyl-CoA(4-) + L-serine  (intracellular)
   Genes: epsC [Theba_0248] or THEBA_RS05740 [Theba_1127]
   KEGG R00586

Genes: cysK, epsC, THEBA_RS05740